1121360.3 (emmamglass/ProbioticsAndWomensHealth): Exchange and demand reactions
Organism: Corynebacterium freiburgense DSM 45254
45 reactions.

Boundary reactions, extracellular, both ways: Riboflavin; Fe2+; Nicotinamide; Thiamin; D-Fructose; L-Phenylalanine; Co2+; Oxaloacetate; L-Methionine; Adenosine; L-Histidine; PAN; L-Alanine; Citrate; Citrulline; Na+; L-Tryptophan; BIOT; Mn2+; Mg; K+; L-Tyrosine; L-Leucine; Cytidine; L-Valine; Pyridoxol; L-Proline; Cl-; Ca2+; Phosphate; H2O; H+; L-Arginine; L-Asparagine; L-Aspartate; L-Cysteine; L-Glutamine; L-Glutamate; Glycine; L-Isoleucine; L-Lysine; L-Serine; L-Threonine; D-Glucose.

Boundary reactions, cytosol, leaves the system: Biomass.